Latilactobacillus_curvatus_ELA204029__testmultiplegenomes.RAST.fbamodel (TheMEMOLab/SalmonMicrobialGenomeAtlas_SMGA): Pantothenate and CoA biosynthesis
Organism: Latilactobacillus curvatus
9 reactions and 6 genes.
The model file names no subsystems; reactions are grouped by the subsystem or pathway that their identifiers have in BiGG, VMH, KEGG or MetaCyc, so a group may be only a fragment of its pathway.

- CoA + apo-ACP <=> Adenosine 3-5-bisphosphate + ACP in the cytosol_0. CoA:apo-[acyl-carrier-protein] pantetheinephosphotransferase (EC 2.7.8.-, 2.7.8.7), encoded by Latilactobacillus_curvatus_ELA204029__testmultiplegenomes.RAST.CDS.1425.
- ATP + PAN => ADP + H+ + 4-phosphopantothenate in the cytosol_0. ATP:pantothenate 4'-phosphotransferase (EC 2.7.1.33), encoded by Latilactobacillus_curvatus_ELA204029__testmultiplegenomes.RAST.CDS.1518.
- CTP + L-Cysteine + 4-phosphopantothenate => PPi + CMP + 2 H+ + (R)-4'-Phosphopantothenoyl-L-cysteine in the cytosol_0. 4 Phosphopantothenate L cysteine ligase (EC 6.3.2.5), encoded by Latilactobacillus_curvatus_ELA204029__testmultiplegenomes.RAST.CDS.479.
- H+ + (R)-4'-Phosphopantothenoyl-L-cysteine => CO2 + Phosphopantetheine in the cytosol_0. N-[(R)-4'-Phosphopantothenoyl]-L-cysteine carboxy-lyase (EC 4.1.1.36), encoded by Latilactobacillus_curvatus_ELA204029__testmultiplegenomes.RAST.CDS.479.
- ATP + Phosphopantetheine => PPi + Dephospho-CoA in the cytosol_0. ATP:pantetheine-4'-phosphate adenylyltransferase (EC 2.7.7.3), encoded by Latilactobacillus_curvatus_ELA204029__testmultiplegenomes.RAST.CDS.1016.
- ATP + Dephospho-CoA => ADP + CoA + H+ in the cytosol_0. ATP:dephospho-CoA 3'-phosphotransferase (EC 2.7.1.24), encoded by Latilactobacillus_curvatus_ELA204029__testmultiplegenomes.RAST.CDS.795.
- ATP + L-Cysteine + 4-phosphopantothenate => PPi + AMP + 2 H+ + (R)-4'-Phosphopantothenoyl-L-cysteine in the cytosol_0. 4 Phosphopantothenate L cysteine ligase (EC 6.3.2.5, 6.3.2.51), encoded by Latilactobacillus_curvatus_ELA204029__testmultiplegenomes.RAST.CDS.479.
- NADP + Pantoate <=> NADPH + H+ + 2-Dehydropantoate in the cytosol_0. Pantoate NADP plus 2 oxidoreductase (EC 1.1.1.169), encoded by Latilactobacillus_curvatus_ELA204029__testmultiplegenomes.RAST.CDS.883.
- ATP + Pantetheine => ADP + H+ + Phosphopantetheine in the cytosol_0. ATP:pantothenate 4'-phosphotransferase (EC 2.7.1.33, 2.7.1.34), encoded by Latilactobacillus_curvatus_ELA204029__testmultiplegenomes.RAST.CDS.1518.